Lactobacillus oryzae JCM 18671 (Tjmoutinho/Lactobacillus): Glutathione metabolism
Organism: Secundilactobacillus oryzae JCM 18671
5 reactions and 7 genes.
The model file names no subsystems; reactions are grouped by the subsystem or pathway that their identifiers have in BiGG, VMH, KEGG or MetaCyc, so a group may be only a fragment of its pathway.

- H2O2 + 2 GSH => 2 H2O + Oxidized glutathione in the cytosol. Glutathione:hydrogen-peroxide oxidoreductase (EC 1.11.1.9), encoded by 1291743_._3_._peg_._997 or 1291743_._3_._peg_._997.
- NADP + 2 GSH <=> NADPH + H+ + Oxidized glutathione in the cytosol. glutathione:NADP+ oxidoreductase (EC 1.6.4.2, 1.8.1.7), encoded by 1291743_._3_._peg_._1185.
- 2 GSH + H2S2O3 <=> H+ + Sulfite + Oxidized glutathione + H2S in the cytosol. Thiosulfate:thiol sulfurtransferase (EC 2.8.1.3), encoded by 1291743_._3_._peg_._298.
- H2O + GSH <=> L-Glutamate + Cys-Gly in the cytosol. glutathione gamma-glutamylaminopeptidase (EC 2.3.2.2, 3.4.19.13), encoded by 1291743_._3_._peg_._1074.
- H2O + Cys-Gly <=> Glycine + L-Cysteine in the cytosol. L-cysteinylglycine dipeptidase (EC 3.4.11.1, 3.4.11.2, 3.4.11.23), encoded by (1291743_._3_._peg_._1395 or 1291743_._3_._peg_._1453) or 1291743_._3_._peg_._38.

Genes: 1291743_._3_._peg_._1395, 1291743_._3_._peg_._1453, 1291743_._3_._peg_._38, 1291743_._3_._peg_._997, 1291743_._3_._peg_._1074, 1291743_._3_._peg_._1185, 1291743_._3_._peg_._298